tetrahydrofolate biosynthesis II in an organism or community that the file does not name
Subsystem of GCA_042849935.1 (dienerlab/2026_strain_course), a genome-scale metabolic model of an organism or community that the file does not name. It holds 4 reactions and 1 gene.

1. 10-Formyltetrahydrofolate:L-glutamate ligase (ADP-forming) (rxn01210_c0), EC 6.3.2.12
   ATP + L-Glutamate + 10-Formyltetrahydrofolate → Phosphate + H+ + ADP + 10-Formyl-THF-L-glutamate  (cytosol)
   Genes: BAABZL010000001_1_3214
   MetaNetX MNXR107108

2. 2-amino-4-hydroxy-6-hydroxymethyl-7,8-dihydropteridine:4-aminobenzoate 2-amino-4-hydroxydihydropteridine-6-methenyltransferase (rxn02200_c0), EC 2.5.1.15
   ABEE + 6-hydroxymethyl dihydropterin → H2O + Dihydropteroate  (cytosol)
   MetaNetX MNXR107926

3. 7,8-dihydropteroate:L-glutamate ligase (ADP-forming) (rxn01603_c0), EC 6.3.2.12
   ATP + L-Glutamate + Dihydropteroate → Phosphate + H+ + ADP + Dihydrofolate  (cytosol)
   Genes: BAABZL010000001_1_3214
   MetaNetX MNXR97403

4. 2-amino-4-hydroxy-6-hydroxymethyl-7,8-dihydropteridine-diphosphate:4-aminobenzoate 2-amino-4-hydroxydihydropteridine-6-methenyltransferase (rxn02201_c0), EC 2.5.1.15
   ABEE + 2-Amino-4-hydroxy-6-hydroxymethyl-7-8-dihydropteridinediphosphate → PPi + H+ + Dihydropteroate  (cytosol)
   MetaNetX MNXR97439